Cardiolipin Biosynthesis CL(16:0/22:5(7Z,10Z,13Z,16Z,19Z)/22:6(4Z,7Z,10Z,13Z,16Z,19Z)/16:0) (SMP0092917, PW093938)

Organism: Rattus norvegicus
Category: Metabolic

Description
Cardiolipin (CL) is an important component of the inner mitochondrial membrane where it constitutes about 20% of the total lipid composition. It is essential for the optimal function of numerous enzymes that are involved in mitochondrial energy metabolism (Wikipedia). Cardiolipin biosynthesis occurs mainly in the mitochondria, but there also exists an alternative synthesis route for CDP-diacylglycerol that takes place in the endoplasmic reticulum. This second route may supplement this pathway. All membrane-localized enzymes are coloured dark green in the image. First, dihydroxyacetone phosphate (or glycerone phosphate) from glycolysis is used by the cytosolic enzyme glycerol-3-phosphate dehydrogenase [NAD(+)] to synthesize sn-glycerol 3-phosphate. Second, the mitochondrial outer membrane enzyme glycerol-3-phosphate acyltransferase esterifies an acyl-group to the sn-1 position of sn-glycerol 3-phosphate to form 1-acyl-sn-glycerol 3-phosphate (lysophosphatidic acid or LPA). Third, the enzyme 1-acyl-sn-glycerol-3-phosphate acyltransferase converts LPA into phosphatidic acid (PA or 1,2-diacyl-sn-glycerol 3-phosphate) by esterifying an acyl-group to the sn-2 position of the glycerol backbone. PA is then transferred to the inner mitochondrial membrane to continue cardiolipin synthesis. Fourth, magnesium-dependent phosphatidate cytidylyltransferase catalyzes the conversion of PA into CDP-diacylglycerol. Fifth, CDP-diacylglycerol--glycerol-3-phosphate 3-phosphatidyltransferase synthesizes phosphatidylglycerophosphate (PGP). Sixth, phosphatidylglycerophosphatase and protein-tyrosine phosphatase dephosphorylates PGP to form phosphatidylglycerol (PG). Last, cardiolipin synthase catalyzes the synthesis of cardiolipin by transferring a phosphatidyl group from a second CDP-diacylglycerol to PG. It requires a divalent metal cation cofactor.

Reactions
1. NADH + Dihydroxyacetone phosphate + Hydrogen Ion => NAD + Glycerol 3-phosphate; enzyme: Glycerol-3-phosphate dehydrogenase [NAD(+)], cytoplasmic (Gpd1l)
2. Palmityl-CoA + Glycerol 3-phosphate => Coenzyme A + LPA(16:0/0:0); enzyme: Glycerol-3-phosphate acyltransferase 2, mitochondrial (Gpat2)
3. Clupanodonoyl-CoA + LPA(16:0/0:0) => Coenzyme A + PA(16:0/22:5(7Z,10Z,13Z,16Z,19Z)); enzyme: 1-acylglycerol-3-phosphate O-acyltransferase 1
4. Transport: PA(16:0/22:5(7Z,10Z,13Z,16Z,19Z)) [Mitochondrial Outer Membrane] => PA(16:0/22:5(7Z,10Z,13Z,16Z,19Z)) [Mitochondrial Inner Membrane]
5. PA(16:0/22:5(7Z,10Z,13Z,16Z,19Z)) + Cytidine triphosphate => CDP-DG(16:0/22:5(7Z,10Z,13Z,16Z,19Z)) + Pyrophosphate; enzyme: Phosphatidate cytidylyltransferase (Cds2); EC 2.7.7.41
6. CDP-DG(16:0/22:5(7Z,10Z,13Z,16Z,19Z)) + Glycerol 3-phosphate => Cytidine monophosphate + PGP(16:0/22:5(7Z,10Z,13Z,16Z,19Z)); enzyme: CDP-diacylglycerol--glycerol-3-phosphate 3-phosphatidyltransferase (Pgs1); EC 2.7.8.5
7. Water + PGP(16:0/22:5(7Z,10Z,13Z,16Z,19Z)) => PG(16:0/22:5(7Z,10Z,13Z,16Z,19Z)) + Phosphate; enzyme: Phosphatidylglycerophosphatase and protein-tyrosine phosphatase 1 (Ptpmt1)
8. PG(16:0/22:5(7Z,10Z,13Z,16Z,19Z)) + CDP-DG(22:6(4Z,7Z,10Z,13Z,16Z,19Z)/16:0) => Cytidine monophosphate + CL(16:0/22:5(7Z,10Z,13Z,16Z,19Z)/22:6(4Z,7Z,10Z,13Z,16Z,19Z)/16:0); enzyme: Cardiolipin synthase (CMP-forming) (Crls1)

Linked pathways
Glycolysis via Dihydroxyacetone phosphate

Proteins
Phosphatidate cytidylyltransferase (Cds2, G3V8W2); Phosphatidylglycerophosphatase and protein-tyrosine phosphatase 1 (Ptpmt1, G3V7B6); CDP-diacylglycerol--glycerol-3-phosphate 3-phosphatidyltransferase (Pgs1, D4A5W8); Cardiolipin synthase (CMP-forming) (Crls1, Q5U2V5); Glycerol-3-phosphate dehydrogenase [NAD(+)] (Gpd1l, D3ZAP9); Glycerol-3-phosphate acyltransferase 2, mitochondrial (Gpat2, D3ZI76); 1-acylglycerol-3-phosphate O-acyltransferase 1

Metabolites
CDP-DG(16:0/22:5(7Z,10Z,13Z,16Z,19Z)); CDP-DG(22:6(4Z,7Z,10Z,13Z,16Z,19Z)/16:0); CL(16:0/22:5(7Z,10Z,13Z,16Z,19Z)/22:6(4Z,7Z,10Z,13Z,16Z,19Z)/16:0); Clupanodonoyl-CoA; Coenzyme A; Cytidine monophosphate; Cytidine triphosphate; Dihydroxyacetone phosphate; Glycerol 3-phosphate; Hydrogen Ion; LPA(16:0/0:0); NAD; NADH; PA(16:0/22:5(7Z,10Z,13Z,16Z,19Z)); PG(16:0/22:5(7Z,10Z,13Z,16Z,19Z)); PGP(16:0/22:5(7Z,10Z,13Z,16Z,19Z)); Palmityl-CoA; Phosphate; Pyrophosphate; Water